lane122s000602_bin.1.o (franciscozorrilla/soil_auxo): Aromatic Compounds Degradation, B Ketoadipate pathway
Organism: an organism or community that the file does not name
7 reactions and 5 genes.
The model file names no subsystems; reactions are grouped by the subsystem or pathway that their identifiers have in BiGG, VMH, KEGG or MetaCyc, so a group may be only a fragment of its pathway.

reaction | equation | compartment | EC | gene rule | PMID
BZ12DOX: Benzoate 1,2-dioxygenase | Benzoate + H+ + Nicotinamide adenine dinucleotide - reduced + O2 => Cis-1,2-Dihydroxycyclohexa-3,5-diene-1-carboxylate + Nicotinamide adenine dinucleotide | cytosol | 1.14.12.10 | k141_261115_flag_0_multi_9_0000_len_42705_16 | -
BZDIOLDH: 1,2-dihydrodihydroxybenzoate dehydrogenase | Cis-1,2-Dihydroxycyclohexa-3,5-diene-1-carboxylate + Nicotinamide adenine dinucleotide => Catechol + CO2 + Nicotinamide adenine dinucleotide - reduced | cytosol | 1.3.1.25 | k141_491836_flag_1_multi_2_0000_len_2122_3 | -
CATDOX: Catechol 1,2-dioxygenase; | Catechol + O2 => Cis,cis-Muconate + 2 H+ | cytosol | 1.13.11.1 | k141_570057_flag_1_multi_6_8086_len_21795_5 | -
MUCCYCI: Muconate cycloisomerase | Cis,cis-Muconate + H+ <=> Mucolactone | cytosol | 5.5.1.1 | - | -
MUCLI: Mucolactone isomerase | Mucolactone <=> 5-Oxo-4,5-dihydrofuran-2-acetate | cytosol | 5.3.3.4 | k141_585619_flag_0_multi_8_7986_len_25444_2 | -
OXOAEL: 3-oxoadipate enol-lactone hydrolase | 5-Oxo-4,5-dihydrofuran-2-acetate + H2O => 3-Oxoadipate + H+ | cytosol | 3.1.1.24 | k141_483717_flag_1_multi_8_4811_len_24233_20 | -
3OADPCOAT: 3-oxoadipate CoA-transferase | 3-Oxoadipate + Succinyl-CoA => 3-Oxoadipyl-CoA + Succinate | cytosol | 2.8.3.6 | - | -

Genes: k141_261115_flag_0_multi_9_0000_len_42705_16, k141_491836_flag_1_multi_2_0000_len_2122_3, k141_570057_flag_1_multi_6_8086_len_21795_5, k141_585619_flag_0_multi_8_7986_len_25444_2, k141_483717_flag_1_multi_8_4811_len_24233_20